Reactions with no subsystem in Aspergillus (part 2 of 4)
Subsystem of panAsp_v3 (panAsp-GEM), a genome-scale metabolic model of Aspergillus. It holds 601 reactions and 188 genes.

- O-acetyl-L-homoserine + L-Selenocysteine <-> acetate + L-Selenocystathionine in the cytoplasm. O-Acetylhomoserine succinate-lyase (adding cysteine) (EC 2.5.1.48), encoded by cluster_7216. Added from OtherAsp via addRxnsAndMets()
- H2O + 2-Acetyl-1-alkyl-sn-glycero-3-phosphocholine <-> acetate + 1-Organyl-2-lyso-sn-glycero-3-phosphocholine in the cytoplasm. 1-Alkyl-2-acetyl-sn-glycero-3-phosphocholine acetohydrolase (EC 3.1.1.47), encoded by cluster_1180 or cluster_2065. Added from OtherAsp via addRxnsAndMets()
- 3-Hydroxy-3-(4-methylpent-3-en-1-yl)glutaryl-CoA <-> acetate + 7-Methyl-3-oxo-6-octenoyl-CoA in the cytoplasm. 3-hydroxy-3-(4-methylpent-3-en-1-yl)glutaryl-CoA acetate-lyase (7-methyl-3-oxooct-6-enoyl-CoA-forming) (EC 4.1.3.4, 4.1.3.26), encoded by cluster_6525. Added from OtherAsp via addRxnsAndMets()
- oxygen + [Reduced NADPH---hemoprotein reductase] + 17alpha-Hydroxypregnenolone <-> acetate + H2O + Dehydroepiandrosterone + [Oxidized NADPH---hemoprotein reductase] in the cytoplasm. 17alpha-Hydroxypregnenolone,NADPH---hemoprotein reductase:oxygen oxidoreductase (17alpha-hydroxylating, acetate-releasing) (EC 1.14.14.32), encoded by cluster_3529. Added from OtherAsp via addRxnsAndMets()
- hydrogen + O-acetyl-L-homoserine + thioredoxin dithiol + Thiosulfate <-> acetate + sulfite + L-homocysteine + thioredoxin disulfide in the cytoplasm. O-acetyl-L-homoserine acetate-lyase (L-homocysteine forming), encoded by cluster_7216. Added from OtherAsp via addRxnsAndMets()
- 2 oxygen + 3 [Reduced NADPH---hemoprotein reductase] + Fumiquinazoline F <-> 2 H2O + 3 [Oxidized NADPH---hemoprotein reductase] + Fumiquinazoline F-indoline-2',3'-diol in the cytoplasm. OtherAsp_R12418 (EC 1.14.14.-), encoded by cluster_9035. Added from OtherAsp via addRxnsAndMets()
- oxygen + [Reduced NADPH---hemoprotein reductase] + Tryprostatin B <-> H2O + [Oxidized NADPH---hemoprotein reductase] + 6-Hydroxytryprostatin B in the cytoplasm. tryprostatin B,[reduced NADPH---hemoprotein reductase]:oxygen oxidoreductase (6-hydroxytryprostatin B-forming) (EC 1.14.14.118), encoded by cluster_10095. Added from OtherAsp via addRxnsAndMets()
- oxygen + [Reduced NADPH---hemoprotein reductase] + Tryprostatin A <-> 2 H2O + [Oxidized NADPH---hemoprotein reductase] + Fumitremorgin C in the cytoplasm. tryprostatin A,[reduced NADPH---hemoprotein reductase]:oxygen oxidoreductase (EC 1.14.19.71), encoded by cluster_14163. Added from OtherAsp via addRxnsAndMets()
- oxygen + Pregnenolone + [Reduced NADPH---hemoprotein reductase] <-> H2O + [Oxidized NADPH---hemoprotein reductase] + 17alpha-Hydroxypregnenolone in the cytoplasm. pregnenolone,NADPH-hemoprotein reductase:oxygen oxidoreductase (17alpha-hydroxylating) (EC 1.14.14.19), encoded by cluster_3529. Added from OtherAsp via addRxnsAndMets()
- H2O + [Oxidized NADPH---hemoprotein reductase] + 21-Deoxycortisol -> oxygen + [Reduced NADPH---hemoprotein reductase] + 11beta-Hydroxyprogesterone in the cytoplasm. 11beta-hydroxyprogesterone,NADPH-hemoprotein reductase:oxygen oxidoreductase (17alpha-hydroxylating) (EC 1.14.14.19), encoded by cluster_3529. Added from OtherAsp via addRxnsAndMets()
- oxygen + Retinoate + [Reduced NADPH---hemoprotein reductase] -> H2O + [Oxidized NADPH---hemoprotein reductase] + all-trans-4-Hydroxyretinoic acid in the cytoplasm. OtherAsp_R08392 (EC 1.14.14.-, 1.14.14.1), encoded by cluster_7828. Added from OtherAsp via addRxnsAndMets()
- oxygen + Progesterone + [Reduced NADPH---hemoprotein reductase] <-> H2O + 17alpha-Hydroxyprogesterone + [Oxidized NADPH---hemoprotein reductase] in the cytoplasm. progesterone,NADPH-hemoprotein reductase:oxygen oxidoreductase (17alpha-hydroxylating) (EC 1.14.14.19), encoded by cluster_3529. Added from OtherAsp via addRxnsAndMets()
- oxygen + 17alpha-Hydroxyprogesterone + [Reduced NADPH---hemoprotein reductase] -> acetate + H2O + Androstenedione + [Oxidized NADPH---hemoprotein reductase] in the cytoplasm. 17alpha-hydroxyprogesterone,NADPH---hemoprotein reductase:oxygen oxidoreductase (17alpha-hydroxylating, acetate-releasing) (EC 1.14.14.32), encoded by cluster_3529. Added from OtherAsp via addRxnsAndMets()
- 3 oxygen + 3 [Reduced NADPH---hemoprotein reductase] + ent-Kaurene <-> 4 H2O + 3 [Oxidized NADPH---hemoprotein reductase] + Kaur-16-en-18-oic acid in the cytoplasm. ent-kaur-16-ene,[reduced NADPH---hemoprotein reductase]:oxygen oxidoreductase (hydroxylating) (EC 1.14.14.86), encoded by cluster_7263. Added from OtherAsp via addRxnsAndMets()
- oxygen + [Reduced NADPH---hemoprotein reductase] + ent-Kaurene <-> H2O + [Oxidized NADPH---hemoprotein reductase] + Kaur-16-en-18-ol in the cytoplasm. ent-kaur-16-ene,[reduced NADPH---hemoprotein reductase]:oxygen oxidoreductase (hydroxylating) (EC 1.14.14.86), encoded by cluster_7263. Added from OtherAsp via addRxnsAndMets()
- oxygen + [Reduced NADPH---hemoprotein reductase] + Parathion <-> H2O + sulfur + [Oxidized NADPH---hemoprotein reductase] + Paraoxon in the cytoplasm. parathion,NADPH---hemoprotein reductase:oxygen oxidoreductase (paraoxon-forming) (EC 1.14.14.1), encoded by cluster_2081. Added from OtherAsp via addRxnsAndMets()
- oxygen + [Reduced NADPH---hemoprotein reductase] + Kaur-16-en-18-al <-> H2O + [Oxidized NADPH---hemoprotein reductase] + Kaur-16-en-18-oic acid in the cytoplasm. ent-Kaur-16-ene,[reduced NADPH---hemoprotein reductase]:oxygen oxidoreductase (hydroxylating) (EC 1.14.14.86), encoded by cluster_7263. Added from OtherAsp via addRxnsAndMets()
- oxygen + [Reduced NADPH---hemoprotein reductase] + Kaur-16-en-18-ol <-> 2 H2O + [Oxidized NADPH---hemoprotein reductase] + Kaur-16-en-18-al in the cytoplasm. ent-Kaur-16-ene,[reduced NADPH---hemoprotein reductase]:oxygen oxidoreductase (hydroxylating) (EC 1.14.14.86), encoded by cluster_7263. Added from OtherAsp via addRxnsAndMets()
- oxygen + Retinoate + [Reduced NADPH---hemoprotein reductase] -> H2O + [Oxidized NADPH---hemoprotein reductase] + all-trans-18-Hydroxyretinoic acid in the cytoplasm. OtherAsp_R08390 (EC 1.14.14.-, 1.14.14.1), encoded by cluster_7828. Added from OtherAsp via addRxnsAndMets()
- oxygen + Arachidonate + [Reduced NADPH---hemoprotein reductase] -> H2O + [Oxidized NADPH---hemoprotein reductase] + 19(S)-HETE in the cytoplasm. OtherAsp_R07046 (EC 1.14.14.-, 1.14.14.1, 1.14.14.80), encoded by cluster_2001. Added from OtherAsp via addRxnsAndMets()
- oxygen + Arachidonate + [Reduced NADPH---hemoprotein reductase] -> H2O + [Oxidized NADPH---hemoprotein reductase] + 20-HETE in the cytoplasm. Arachidonic acid:oxygen 1-oxidoreductase (EC 1.14.14.80), encoded by cluster_2001. Added from OtherAsp via addRxnsAndMets()
- free fatty acids + oxygen + [Reduced NADPH---hemoprotein reductase] -> H2O + [Oxidized NADPH---hemoprotein reductase] + omega-Hydroxy fatty acid in the cytoplasm. fatty acid,[reduced NADPH---hemoprotein reductase]:oxygen oxidoreductase (omega-hydroxylating) (EC 1.14.14.177, 1.14.14.80), encoded by cluster_2001. Added from OtherAsp via addRxnsAndMets()
- oxygen + phenylacetate + [Reduced NADPH---hemoprotein reductase] -> H2O + [Oxidized NADPH---hemoprotein reductase] + 2-Hydroxyphenylacetate in the cytoplasm. phenylacetate,[reduced NADPH---hemoprotein reductase]:oxygen oxidoreductase (2-hydroxylating) (EC 1.14.14.54), encoded by cluster_3529. Added from OtherAsp via addRxnsAndMets()
- oxygen + Melatonin + [Reduced NADPH---hemoprotein reductase] -> H2O + [Oxidized NADPH---hemoprotein reductase] + 6-Hydroxymelatonin in the cytoplasm. melatonin,NADPH---hemoprotein reductase:oxygen oxidoreductase (EC 1.14.14.1), encoded by cluster_3529. Added from OtherAsp via addRxnsAndMets()
- oxygen + [Reduced NADPH---hemoprotein reductase] + 20alpha-Hydroxycholesterol -> H2O + [Oxidized NADPH---hemoprotein reductase] + 17alpha,20alpha-Dihydroxycholesterol in the cytoplasm. 20alpha-hydroxycholesterol,NADPH-hemoprotein reductase:oxygen oxidoreductase (17alpha-hydroxylating) (EC 1.14.14.19), encoded by cluster_3529. Added from OtherAsp via addRxnsAndMets()
- oxygen + [Reduced NADPH---hemoprotein reductase] + Methyl farnesoate -> H2O + [Oxidized NADPH---hemoprotein reductase] + Juvenile hormone III in the cytoplasm. methyl (2E,6E)-farnesoate,[reduced NADPH---hemoprotein reductase]:oxygen oxidoreductase (EC 1.14.14.127), encoded by cluster_3529. Added from OtherAsp via addRxnsAndMets()
- oxygen + [Reduced NADPH---hemoprotein reductase] + Farnesoic acid -> H2O + [Oxidized NADPH---hemoprotein reductase] + Juvenile hormone III acid in the cytoplasm. (2E,6E)-farnesoate,[reduced NADPH---hemoprotein reductase]:oxygen oxidoreductase (EC 1.14.14.128), encoded by cluster_3529. Added from OtherAsp via addRxnsAndMets()
- oxygen + Benzoate + [Reduced NADPH---hemoprotein reductase] -> 4-hydroxybenzoate + H2O + [Oxidized NADPH---hemoprotein reductase] in the cytoplasm. benzoate,[reduced NADPH---hemoprotein reductase]:oxygen oxidoreductase (4-hydroxylating) (EC 1.14.14.92), encoded by cluster_8155 or cluster_8314. Added from OtherAsp via addRxnsAndMets()
- 4-hydroxybenzoate -> Catechol + CO2 in the cytoplasm. 4HBA gap2, no gene assigned.
- Catechol -> oxygen + cis,cis-Muconate in the cytoplasm. L_Tryptophan gap3, encoded by cluster_13016.
- cis,cis-Muconate -> Muconolactone in the cytoplasm. L_Tryptophan gap4, encoded by cluster_11391.
- Muconolactone -> 3-Oxoadipate enol-lactone in the cytoplasm. L_Tryptophan gap5, encoded by cluster_17315.
- H2O + 3-Oxoadipate enol-lactone -> 3-Oxoadipate in the cytoplasm. L_Tryptophan gap6, encoded by cluster_7045.
- 3-Oxoadipate [cytoplasm] -> 3-Oxoadipate [mitochondrion]. L_Tryptophan gap7, no gene assigned.
- 3-Oxoadipate + succinyl-CoA -> 3-Oxoadipyl-CoA + succinate in the mitochondrion. L_Tryptophan gap8, encoded by cluster_1445 or cluster_356.
- succinate + Ubiquinone <-> fumarate + ubiquinol in the mitochondrion. Succinate dehydrogenase (ubiquinone) (EC 1.3.5.1), encoded by cluster_16419. Added from niger via addRxnsAndMets()
- 3-Oxoadipyl-CoA + coenzyme A -> acetyl-CoA + succinyl-CoA in the mitochondrion. L_Tryptophan gap9, encoded by cluster_1258 or cluster_5098 or cluster_9705.
- free fatty acids + oxygen + [Reduced NADPH---hemoprotein reductase] -> H2O + [Oxidized NADPH---hemoprotein reductase] + alpha-Hydroxy fatty acid in the cytoplasm. fatty acid,reduced-flaboprotein:oxygen oxidoreductase (RH-hydroxylating or -epoxidizing) (EC 1.14.14.1), encoded by cluster_2081. Added from OtherAsp via addRxnsAndMets()
- S-adenosyl-L-methionine + 6-Hydroxytryprostatin B <-> S-adenosyl-L-homocysteine + Tryprostatin A in the cytoplasm. S-adenosyl-L-methionine:6-hydroxytryprostatin B O-methyltransferase (EC 2.1.1.293), encoded by cluster_10239 or cluster_10662. Added from OtherAsp via addRxnsAndMets()
- 6 H2O + 5 S-adenosyl-L-methionine + 2 demethylmenaquinone-8 <-> 5 S-adenosyl-L-homocysteine + 5 Menaquinone in the cytoplasm. Methyltransferases (EC 2.1.1.-), encoded by cluster_8689. Added from fumigatus via addRxnsAndMets()
- S-adenosyl-L-methionine + sterigmatocystin <-> 7-O-methylsterigmatocystin + S-adenosyl-L-homocysteine in the cytoplasm. S-adenosyl-L-methionine:sterigmatocystin 8-O-methyltransferase (EC 2.1.1.110), encoded by cluster_10239. Added from OtherAsp via addRxnsAndMets()
- dihydrosterigmatocystin + S-adenosyl-L-methionine <-> dihydro-O-methylsterigmatocystin + S-adenosyl-L-homocysteine in the cytoplasm. S-adenosyl-L-methionine:dihydrosterigmatocystin 8-O-methyltransferase (EC 2.1.1.110), encoded by cluster_10239. Added from OtherAsp via addRxnsAndMets()
- S-adenosyl-L-methionine + Protein N6,N6-dimethyl-L-lysine <-> S-adenosyl-L-homocysteine + Protein N6,N6,N6-trimethyl-L-lysine in the cytoplasm. S-adenosyl-L-methionine:cytochrome-c-L-lysine N6-methyltransferase (EC 2.1.1.354, 2.1.1.355, 2.1.1.59, 2.1.1.60), encoded by cluster_5814 or cluster_6869. Added from OtherAsp via addRxnsAndMets()
- S-adenosyl-L-methionine + Protein lysine <-> S-adenosyl-L-homocysteine + Protein N6-methyl-L-lysine in the cytoplasm. OtherAsp_R03875 (EC 2.1.1.354, 2.1.1.355, 2.1.1.59, 2.1.1.60), encoded by cluster_5814 or cluster_6869. Added from OtherAsp via addRxnsAndMets()
- S-adenosyl-L-methionine + Protein N6-methyl-L-lysine <-> S-adenosyl-L-homocysteine + Protein N6,N6-dimethyl-L-lysine in the cytoplasm. S-adenosyl-L-methionine:cytochrome-c-L-lysine N6-methyltransferase (EC 2.1.1.354, 2.1.1.355, 2.1.1.59, 2.1.1.60), encoded by cluster_5814 or cluster_6869. Added from OtherAsp via addRxnsAndMets()
- S-adenosyl-L-methionine + Cycloartenol <-> S-adenosyl-L-homocysteine + 24-Methylidenecycloartanol in the cytoplasm. OtherAsp_R07481 (EC 2.1.1.41), encoded by cluster_13556. Added from OtherAsp via addRxnsAndMets()
- S-adenosyl-L-methionine + zymosterol <-> fecosterol + S-adenosyl-L-homocysteine in the cytoplasm. S-Adenosyl-L-methionine:zymosterol C-methyltransferase (EC 2.1.1.41), encoded by cluster_13556. Added from OtherAsp via addRxnsAndMets()
- S-adenosyl-L-methionine + 3,4-Dihydroxyphenylacetate <-> S-adenosyl-L-homocysteine + Homovanillate in the cytoplasm. S-Adenosyl-L-methionine:catechol O-methyltransferase (EC 2.1.1.6), encoded by cluster_15467. Added from OtherAsp via addRxnsAndMets()
- S-adenosyl-L-methionine + Dopamine <-> S-adenosyl-L-homocysteine + 3-Methoxytyramine in the cytoplasm. S-Adenosyl-L-methionine:catechol O-methyltransferase (EC 2.1.1.6), encoded by cluster_15467. Added from OtherAsp via addRxnsAndMets()
- S-adenosyl-L-methionine + L-Adrenaline <-> S-adenosyl-L-homocysteine + L-Metanephrine in the cytoplasm. S-Adenosyl-L-methionine:catechol O-methyltransferase (EC 2.1.1.6), encoded by cluster_15467. Added from OtherAsp via addRxnsAndMets()
- S-adenosyl-L-methionine + 3,4-Dihydroxyphenylethyleneglycol <-> S-adenosyl-L-homocysteine + 3-Methoxy-4-hydroxyphenylethyleneglycol in the cytoplasm. S-Adenosyl-L-methionine:catechol O-methyltransferase (EC 2.1.1.6), encoded by cluster_15467. Added from OtherAsp via addRxnsAndMets()
- S-adenosyl-L-methionine + 3,4-Dihydroxymandelate <-> S-adenosyl-L-homocysteine + 3-Methoxy-4-hydroxymandelate in the cytoplasm. S-Adenosyl-L-methionine:catechol O-methyltransferase (EC 2.1.1.6), encoded by cluster_15467. Added from OtherAsp via addRxnsAndMets()
- S-adenosyl-L-methionine + L-Noradrenaline <-> S-adenosyl-L-homocysteine + L-Normetanephrine in the cytoplasm. S-Adenosyl-L-methionine:catechol O-methyltransferase (EC 2.1.1.6), encoded by cluster_15467. Added from OtherAsp via addRxnsAndMets()
- L-alanine + ATP + Fumiquinazoline F-indoline-2',3'-diol <-> AMP + H2O + diphosphate + Fumiquinazoline A in the cytoplasm. OtherAsp_R12419 (EC 6.3.2.-), encoded by cluster_1. Added from OtherAsp via addRxnsAndMets()
- H2O + 1-Radyl-2-acyl-sn-glycero-3-phosphocholine <-> monocarboxylic acid anion + 1-Organyl-2-lyso-sn-glycero-3-phosphocholine in the cytoplasm. plasmanylcholine 2-acylhydrolase (EC 3.1.1.4), encoded by cluster_5814 or cluster_6869 or cluster_7101. Added from OtherAsp via addRxnsAndMets()
- H2O + O-1-Alk-1-enyl-2-acyl-sn-glycero-3-phosphoethanolamine <-> monocarboxylic acid anion + 1-(1-Alkenyl)-sn-glycero-3-phosphoethanolamine in the cytoplasm. plasmenylethanolamine 2-acylhydrolase (EC 3.1.1.4), encoded by cluster_5814 or cluster_6869 or cluster_7101. Added from OtherAsp via addRxnsAndMets()
- H2O + Monocarboxylic acid amide <-> monocarboxylic acid anion + NH3 in the cytoplasm. Monocarboxylic acid amide amidohydrolase (EC 3.5.1.4), encoded by cluster_16268. Added from OtherAsp via addRxnsAndMets()
- hydrogen + NADPH + oxygen + Naphthalene -> H2O + NADP(+) + (1S,2R)-Naphthalene 1,2-oxide in the cytoplasm. Naphthalene, NADPH:oxygen oxidoreductase (RH-hydroxylating or -epoxidizing) (EC 1.14.14.1, 1.14.14.-), encoded by cluster_3529. Added from OtherAsp via addRxnsAndMets()
- L-Rhamnose + NADP(+) -> L-rhamnono-1,4-lactone + NADPH in the cytoplasm. Rhamnose r2, no gene assigned.
- H2O + L-rhamnono-1,4-lactone <-> L-Rhamnonic acid in the cytoplasm. L-rhamnonic acid lactonase (EC 3.1.1.65), encoded by cluster_9657. Added from niger via addRxnsAndMets()
- L-Rhamnonic acid -> H2O + 2-Dehydro-3-deoxy-L-rhamnonate in the cytoplasm. Rhamnose r4, no gene assigned.
- 2-Dehydro-3-deoxy-L-rhamnonate -> pyruvate + (S)-lactaldehyde in the cytoplasm. Rhamnose r5, no gene assigned.
- thiamin diphosphate + (S)-2-Acetolactate <-> pyruvate + 2-(alpha-Hydroxyethyl)thiamine diphosphate in the cytoplasm. (S)-2-Acetolactate pyruvate-lyase (carboxylating) (EC 2.2.1.6), encoded by cluster_6325. Added from OtherAsp via addRxnsAndMets()
- pyruvate + thiamin diphosphate -> CO2 + 2-(alpha-Hydroxyethyl)thiamine diphosphate in the cytoplasm. pyruvate:thiamin diphosphate acetaldehydetransferase (decarboxylating) (EC 1.2.4.1, 2.2.1.6, 4.1.1.1), encoded by cluster_6325. Added from OtherAsp via addRxnsAndMets()
- thiamin diphosphate + 2-acetolactate <-> pyruvate + 2-(alpha-Hydroxyethyl)thiamine diphosphate in the cytoplasm. 2-Acetolactate pyruvate-lyase (carboxylating) (EC 2.2.1.6), encoded by cluster_6325. Added from OtherAsp via addRxnsAndMets()
- 2-oxobutanoate + pyruvate <-> CO2 + (S)-2-Aceto-2-hydroxybutanoate in the cytoplasm. pyruvate:2-oxobutanoate acetaldehydetransferase (decarboxylating) (EC 2.2.1.6), encoded by cluster_6325. Added from OtherAsp via addRxnsAndMets()
- 2-oxobutanoate + 2-(alpha-Hydroxyethyl)thiamine diphosphate <-> thiamin diphosphate + (S)-2-Aceto-2-hydroxybutanoate in the cytoplasm. (S)-2-Aceto-2-hydroxybutanoate pyruvate-lyase (carboxylating) (EC 2.2.1.6), encoded by cluster_6325. Added from OtherAsp via addRxnsAndMets()
- 2 pyruvate -> CO2 + (S)-2-Acetolactate in the cytoplasm. pyruvate:pyruvate acetaldehydetransferase (decarboxylating); (EC 2.2.1.6), encoded by cluster_6325. Added from OtherAsp via addRxnsAndMets()
- 4-Hydroxy-2-oxo-heptanedioate <-> pyruvate + succinate semialdehyde in the cytoplasm. 4-hydroxy-2-oxo-heptandioate succinate-semialdehyde-lyase (pyruvate-forming) (EC 4.1.2.52), encoded by cluster_6940. Added from OtherAsp via addRxnsAndMets()
- 2 pyruvate -> CO2 + 2-acetolactate in the cytoplasm. pyruvate:pyruvate acetaldehydetransferase (decarboxylating); (EC 2.2.1.6), encoded by cluster_6325. Added from OtherAsp via addRxnsAndMets()
- pyruvate + succinate semialdehyde <-> 2,4-Dihydroxyhept-2-enedioate in the cytoplasm. 2,4-dihydroxyhept-2-enedioate succinate-semialdehyde-lyase (pyruvate-forming) (EC 4.1.2.52), encoded by cluster_6940. Added from OtherAsp via addRxnsAndMets()
- L-serine <-> NH3 + pyruvate in the cytoplasm. L-serine ammonia-lyase (EC 4.3.1.17, 4.3.1.19), encoded by cluster_6521. Added from OtherAsp via addRxnsAndMets()
- Adonitol + NADP(+) -> NADPH + D-ribose in the cytoplasm. Adonitol gap2, encoded by cluster_6864.
- H2O + (1S,2R)-Naphthalene 1,2-oxide -> 1,2-Dihydronaphthalene-1,2-diol in the cytoplasm. (1S,2R)-naphthalene 1,2-oxide hydrolase (EC 3.3.2.9), encoded by cluster_10397. Added from OtherAsp via addRxnsAndMets()
- hydrogen + NADPH + oxygen + Benzo[a]pyrene -> H2O + NADP(+) + Benzo[a]pyrene-7,8-oxide in the cytoplasm. Benzpyrene,NADPH:oxygen oxidoreductase (RH-hydroxylating or -epoxidizing) (EC 1.14.14.1, 1.14.14.-), encoded by cluster_3529. Added from OtherAsp via addRxnsAndMets()
- H2O + Benzo[a]pyrene-7,8-oxide -> Benzo[a]pyrene-7,8-dihydrodiol in the cytoplasm. benzo[a]pyrene-7,8-oxide hydrolase (EC 3.3.2.9), encoded by cluster_10397. Added from OtherAsp via addRxnsAndMets()
- hydrogen + NADPH + oxygen + 1-Nitronaphthalene -> H2O + NADP(+) + 1-Nitronaphthalene-5,6-oxide in the cytoplasm. 1-nitronaphthalene, NADPH:oxygen oxidoreductase (RH-hydroxylating or -epoxidizing) (EC 1.14.14.1, 1.14.14.-), encoded by cluster_3529. Added from OtherAsp via addRxnsAndMets()
- H2O + 1-Nitronaphthalene-5,6-oxide -> 1-Nitro-5,6-dihydroxy-dihydronaphthalene in the cytoplasm. 1-nitronaphthalene-5,6-oxide hydrolase (EC 3.3.2.9), encoded by cluster_10397. Added from OtherAsp via addRxnsAndMets()
- hydrogen + NADPH + oxygen + 4-(N-Nitrosomethylamino)-1-(3-pyridyl)-1-butanone -> H2O + NADP(+) + 4-Hydroxy-4-(methylnitrosoamino)-1-(3-pyridinyl)-1-butanone in the cytoplasm. OtherAsp_R09423 (EC 1.14.14.1, 1.14.14.-), encoded by cluster_3529. Added from OtherAsp via addRxnsAndMets()
- hydrogen + NADPH + oxygen + Trichloroethene -> H2O + NADP(+) + Chloral in the cytoplasm. trichloroethene, NADPH:oxygen oxidoreductase (RH-hydroxylating or -epoxidizing) (EC 1.14.14.1, 1.14.14.-), encoded by cluster_3529. Added from OtherAsp via addRxnsAndMets()
- hydrogen + NADPH + oxygen + Arachidonate -> H2O + NADP(+) + 5,6-EET in the cytoplasm. OtherAsp_R07052 (EC 1.14.14.1, 1.14.14.-), encoded by cluster_3529. Added from OtherAsp via addRxnsAndMets()
- hydrogen + NADPH + oxygen + 1-Nitronaphthalene -> H2O + NADP(+) + 1-Nitronaphthalene-7,8-oxide in the cytoplasm. 1-nitronaphthalene, NADPH:oxygen oxidoreductase (RH-hydroxylating or -epoxidizing) (EC 1.14.14.1, 1.14.14.-), encoded by cluster_3529. Added from OtherAsp via addRxnsAndMets()
- hydrogen + NADPH + oxygen + Arachidonate -> H2O + NADP(+) + 14,15-EET in the cytoplasm. OtherAsp_R07048 (EC 1.14.14.1, 1.14.14.-), encoded by cluster_3529. Added from OtherAsp via addRxnsAndMets()
- hydrogen + NADPH + oxygen + Trichloroethene -> H2O + NADP(+) + TCE epoxide in the cytoplasm. trichloroethene, NADPH:oxygen oxidoreductase (RH-hydroxylating or -epoxidizing) (EC 1.14.13.25, 1.14.14.1, 1.14.14.-), encoded by cluster_3529. Added from OtherAsp via addRxnsAndMets()
- hydrogen + NADPH + oxygen + Arachidonate -> H2O + NADP(+) + 11,12-EET in the cytoplasm. OtherAsp_R07050 (EC 1.14.14.1, 1.14.14.-), encoded by cluster_3529. Added from OtherAsp via addRxnsAndMets()
- hydrogen + NADPH + oxygen + Naphthalene -> H2O + NADP(+) + (1R,2S)-Naphthalene 1,2-oxide in the cytoplasm. naphthalene, NADPH:oxygen oxidoreductase (RH-hydroxylating or -epoxidizing) (EC 1.14.14.1, 1.14.14.-), encoded by cluster_3529. Added from OtherAsp via addRxnsAndMets()
- H2O + (1R,2S)-Naphthalene 1,2-oxide -> 1,2-Dihydronaphthalene-1,2-diol in the cytoplasm. (1R,2S)-naphthalene 1,2-oxide hydrolase (EC 3.3.2.9), encoded by cluster_10397. Added from OtherAsp via addRxnsAndMets()
- hydrogen + NADPH + oxygen + Benzo[a]pyrene -> H2O + NADP(+) + Benzo[a]pyrene-9,10-oxide in the cytoplasm. Benzpyrene, NADPH:oxygen oxidoreductase (RH-hydroxylating or -epoxidizing) (EC 1.14.14.1, 1.14.14.-), encoded by cluster_3529. Added from OtherAsp via addRxnsAndMets()
- hydrogen + NADPH + oxygen + trans-3,4-Dihydro-3,4-dihydroxy-7,12-dimethylbenz[a]anthracene -> H2O + NADP(+) + (1aalpha,2beta,3alpha,11calpha)-1a,2,3,11c-Tetrahydro-6,11-dimethylbenzo[6,7]phenanthro[3,4-b]oxirene-2,3-diol in the cytoplasm. OtherAsp_R09418 (EC 1.14.14.1), encoded by cluster_3529. Added from OtherAsp via addRxnsAndMets()
- phenylacetate <-> 4-Hydroxyphenylacetate in the cytoplasm. b_Phenylethylamine gap2, no gene assigned.
- S-adenosyl-L-methionine + 2-Hydroxyestrone -> S-adenosyl-L-homocysteine + 2-Methoxyestrone in the cytoplasm. S-adenosyl-L-methionine:2-Hydroxyestrone O-methyltransferase (EC 2.1.1.6), encoded by cluster_15467. Added from OtherAsp via addRxnsAndMets()
- H2O + 7,12-Dimethylbenz[a]anthracene 5,6-oxide -> trans-5,6-Dihydro-5,6-dihydroxy-7,12-dimethylbenz[a]anthracene in the cytoplasm. microsomal epoxide hydrolase (EC 3.3.2.9), encoded by cluster_10397. Added from OtherAsp via addRxnsAndMets()
- ATP + formate + tetrahydrofolate <-> ADP + 10-formyltetrahydrofolate + phosphate in the cytoplasm. Formate:tetrahydrofolate ligase (ADP-forming) (EC 6.3.4.3), encoded by cluster_5693. Added from OtherAsp via addRxnsAndMets()
- 3-oxooctanoyl-[acp] + NADPH -> 3-hydroxyoctanoyl-[acp] + NADP(+) in the cytoplasm. 3-oxoacyl-[acyl-carrier-protein] reductase (EC 1.1.1.100), encoded by cluster_13569 or cluster_7668. Added from niger via addRxnsAndMets()
- 3-oxopalmitoyl-[acp] + NADPH -> 3-hydroxypalmitoyl-[acp] + NADP(+) in the cytoplasm. 3-oxoacyl-[acyl-carrier-protein] reductase (EC 1.1.1.100), encoded by cluster_13569 or cluster_13899 or cluster_7668. Added from niger via addRxnsAndMets()
- 3-oxomyristoyl-[acp] + NADPH -> 3-hydroxymyristoyl-[acp] + hydrogen + NADP(+) in the cytoplasm. 3-oxoacyl-[acyl-carrier-protein] reductase (EC 1.1.1.100), encoded by cluster_13569 or cluster_13899 or cluster_7668. Added from niger via addRxnsAndMets()
- L-Allothreonine <-> acetaldehyde + glycine in the cytoplasm. L-allo-threonine acetaldehyde-lyase (glycine-forming) (EC 4.1.2.48, 4.1.2.49), encoded by cluster_12202. Added from OtherAsp via addRxnsAndMets()
- ATP + glycine + gamma-L-Glutamyl-L-2-aminobutyrate <-> ADP + phosphate + Ophthalmate in the cytoplasm. gamma-L-glutamyl-L-2-aminobutyrate:glycine ligase (ADP-forming) (EC 6.3.2.3), encoded by cluster_9197. Added from OtherAsp via addRxnsAndMets()
- ATP + gamma-L-glutamyl-L-cysteine + glycine <-> ADP + phosphate + glutathione in the cytoplasm. gamma-L-glutamyl-L-cysteine:glycine ligase (ADP-forming) (EC 6.3.2.3), encoded by cluster_9197. Added from OtherAsp via addRxnsAndMets()
- L-threonine <-> acetaldehyde + glycine in the cytoplasm. L-threonine acetaldehyde-lyase (glycine-forming) (EC 4.1.2.5, 4.1.2.48), encoded by cluster_12202. Added from OtherAsp via addRxnsAndMets()
- 3-oxohexanoyl-[acp] + NADPH -> 3-hydroxyhexanoyl-[acp] + NADP(+) in the cytoplasm. 3-oxoacyl-[acyl-carrier-protein] reductase (EC 1.1.1.100), encoded by cluster_13569 or cluster_7668. Added from niger via addRxnsAndMets()
- 3-oxolauroyl-[acp] + NADPH -> 3-hydroxylauroyl-[acp] + NADP(+) in the cytoplasm. 3-oxoacyl-[acyl-carrier-protein] reductase (EC 1.1.1.100), encoded by cluster_13569 or cluster_7668. Added from niger via addRxnsAndMets()
- NADPH + Acetoacetyl-[acp] -> 3-hydroxybutyryl-[acp] + NADP(+) in the cytoplasm. 3-oxoacyl-[acyl-carrier-protein] reductase (EC 1.1.1.100), encoded by cluster_13569 or cluster_7668. Added from niger via addRxnsAndMets()
- acetyl-[acp] + malonyl-[acp] -> CO2 + acyl-carrier protein + Acetoacetyl-[acp] in the cytoplasm. 3-oxoacyl-[acyl-carrier-protein] synthase (EC 2.3.1.41), encoded by cluster_8586. Added from niger via addRxnsAndMets()
- L-2-Aminoadipate adenylate + Holo-Lys2 <-> AMP + alpha-Aminoadipoyl-S-acyl enzyme in the cytoplasm. L-2-aminoadipate-6-semialdehyde:NADP+ 6-oxidoreductase (EC 1.2.1.95), encoded by cluster_1. Added from OtherAsp via addRxnsAndMets()
- choline + Acceptor <-> betaine aldehyde + Reduced acceptor in the cytoplasm. choline:acceptor 1-oxidoreductase (EC 1.1.99.1), encoded by cluster_6284. Added from OtherAsp via addRxnsAndMets()
- Reduced acceptor + L-Selenocysteine <-> L-alanine + Acceptor + Hydrogen selenide in the cytoplasm. L-selenocysteine selenide-lyase (L-alanine-forming) (EC 4.4.1.16), encoded by cluster_10921. Added from OtherAsp via addRxnsAndMets()
- L-alanine + anthranilate + 3 ATP + L-tryptophan <-> 3 AMP + H2O + 3 diphosphate + Fumiquinazoline F in the cytoplasm. OtherAsp_R12417 (EC 6.3.2.-), encoded by cluster_1. Added from OtherAsp via addRxnsAndMets()
- L-cysteine + [Protein]-L-cysteine <-> L-alanine + [Protein]-S-sulfanyl-L-cysteine in the cytoplasm. L-cysteine:sulfur-acceptor sulfurtransferase (EC 2.8.1.7), encoded by cluster_10921. Added from OtherAsp via addRxnsAndMets()
- ATP + shikimate <-> ADP + shikimate 3-phosphate in the cytoplasm. ATP:shikimate 3-phosphotransferase (EC 2.7.1.71), encoded by cluster_1041. Added from OtherAsp via addRxnsAndMets()
- phosphoenolpyruvate + shikimate 3-phosphate <-> 5-O-(1-carboxyvinyl)-3-phosphoshikimate + phosphate in the cytoplasm. phosphoenolpyruvate:3-phosphoshikimate 5-O-(1-carboxyvinyl)-transferase (EC 2.5.1.19), encoded by cluster_1041. Added from OtherAsp via addRxnsAndMets()
- 2 ATP + L-proline + L-tryptophan <-> 2 AMP + 2 diphosphate + Brevianamide F in the cytoplasm. OtherAsp_R10661, encoded by cluster_1. Added from OtherAsp via addRxnsAndMets()
- ATP + L-proline + tRNA(Pro) -> AMP + L-prolyl-tRNA(Pro) + diphosphate in the cytoplasm. L-proline:tRNA(Pro) ligase (AMP-forming) (EC 6.1.1.15), encoded by cluster_10792. Added from OtherAsp via addRxnsAndMets()
- L-proline <-> D-proline in the cytoplasm. proline racemase (EC 5.1.1.4), encoded by cluster_12498. Added from OtherAsp via addRxnsAndMets()
- H2O + Formylanthranilate -> anthranilate + formate in the cytoplasm. N-Formylanthranilate amidohydrolase (EC 3.5.1.9), encoded by cluster_12876. Added from OtherAsp via addRxnsAndMets()
- anthranilate + NADPH + oxygen -> 2,3-Dihydroxybenzoate + NH3 + NADP(+) in the cytoplasm. L_Tryptophan gap1, encoded by cluster_7880.
- 2,3-Dihydroxybenzoate -> Catechol + CO2 in the cytoplasm. L_Tryptophan gap2, encoded by cluster_12209.
- L-formylkynurenine + H2O -> formate + L-kynurenine in the cytoplasm. N-Formyl-L-kynurenine amidohydrolase (EC 3.5.1.9), encoded by cluster_12876. Added from OtherAsp via addRxnsAndMets()
- Acceptor + isobutyryl-CoA <-> Reduced acceptor + 2-Methylprop-2-enoyl-CoA in the peroxisome. 2-methylpropanoyl-CoA:(acceptor) 2,3-oxidoreductase (EC 1.3.8.1, 1.3.8.5, 1.3.8.7, 1.3.99.-), encoded by cluster_9603. Added from OtherAsp via addRxnsAndMets()
- Acceptor + (S)-2-Methylbutanoyl-CoA <-> Reduced acceptor + 2-methylcrotonoyl-CoA in the peroxisome. (S)-2-methylbutanoyl-CoA:acceptor 2,3-oxidoreductase (EC 1.3.8.1, 1.3.8.5, 1.3.8.7), encoded by cluster_9603. Added from OtherAsp via addRxnsAndMets()
- H2O + sucrose <-> D-glucose + D-fructose in the extracellular. sucrose glucohydrolase (EC 3.2.1.10, 3.2.1.20, 3.2.1.26, 3.2.1.48), no gene assigned. Added from OtherAsp via addRxnsAndMets()
- H2O + sucrose <-> D-glucose + D-fructose in the extracellular. sucrose glucohydrolase (EC 3.2.1.10, 3.2.1.20, 3.2.1.26, 3.2.1.48), encoded by cluster_1841. Added from OtherAsp via addRxnsAndMets()
- H2O + Isomaltose <-> D-glucose + alpha-D-glucose in the extracellular. Isomaltose 6-alpha-D-glucanohydrolase (EC 3.2.1.10), encoded by cluster_1841. Added from OtherAsp via addRxnsAndMets()
- D-glucose + Prunasin <-> H2O + Amygdalin in the extracellular. amygdalin beta-glucosidase (EC 3.2.1.117, 3.2.1.21), encoded by cluster_1084 or cluster_4708. Added from OtherAsp via addRxnsAndMets()
- D-glucose + Quinone <-> D-glucono-1,5-lactone + Hydroquinone in the extracellular. D-glucose:quinone 1-oxidoreductase (EC 1.1.5.9), encoded by cluster_6690. Added from OtherAsp via addRxnsAndMets()
- Hydroquinone [extracellular] -> Hydroquinone [cytoplasm]. Hydroquinone transport, no gene assigned.
- D-glucose + Quinone <-> D-glucono-1,5-lactone + Hydroquinone in the cytoplasm. D-glucose:quinone 1-oxidoreductase (EC 1.1.5.9), encoded by cluster_6284. Added from OtherAsp via addRxnsAndMets()
- Hydroquinone + CO2 -> 2,5-Dihydroxybenzoate in the cytoplasm. Arbutin r3, no gene assigned.
- 2,5-Dihydroxybenzoate + oxygen -> 3-Maleylpyruvate in the cytoplasm. Arbutin r4, no gene assigned.
- 3-Maleylpyruvate -> 3-Fumarylpyruvate in the cytoplasm. Arbutin r5, no gene assigned.
- 3-Fumarylpyruvate -> fumarate + pyruvate in the cytoplasm. Arbutin r6, no gene assigned.
- H2O + Prunasin <-> D-glucose + Mandelonitrile in the extracellular. (R)-Prunasin beta-D-glucohydrolase (EC 3.2.1.118, 3.2.1.21), encoded by cluster_1084 or cluster_4708. Added from OtherAsp via addRxnsAndMets()
- H2O + Sucrose (G00370) <-> alpha-D-glucose + beta-D-Fructose in the extracellular. OtherAsp_R06088_Extracellular (EC 3.2.1.20, 3.2.1.26, 3.2.1.48), no gene assigned. Added from OtherAsp via addRxnsAndMets()
- H2O + G10545(n+1) <-> alpha-D-glucose + G10545(n) in the extracellular. OtherAsp_R06199_EXP_1_Extracellular_Extracellular (EC 3.2.1.3, 3.2.1.10), encoded by cluster_1841. Added from OtherAsp via addRxnsAndMets()
- H2O + sucrose <-> alpha-D-glucose + beta-D-Fructose in the extracellular. sucrose alpha-glucohydrolase (EC 3.2.1.20, 3.2.1.26, 3.2.1.48), no gene assigned. Added from OtherAsp via addRxnsAndMets()
- H2O + Stachyose <-> D-fructose + Manninotriose in the extracellular. Stachyose fructohydrolase (EC 3.2.1.26), no gene assigned. Added from OtherAsp via addRxnsAndMets()
- H2O + raffinose <-> D-fructose + melibiose in the extracellular. Raffinose fructohydrolase (EC 3.2.1.26), no gene assigned. Added from OtherAsp via addRxnsAndMets()
- FADH2 + trans-dodec-2-enoyl-CoA -> FAD + lauroyl-CoA in the peroxisome. lauroyl-CoA:electron-transfer flavoprotein 2,3-oxidoreductase (EC 1.3.3.6, 1.3.8.7, 1.3.8.8, 1.3.99.-), encoded by cluster_9603. Added from OtherAsp via addRxnsAndMets()
- H2O + Digalacturonate <-> 2 D-galacturonate in the extracellular. OtherAsp_R07413_Extracellular_Extracellular (EC 3.2.1.67), encoded by cluster_8451. Added from OtherAsp via addRxnsAndMets()
- FADH2 + trans-hexadec-2-enoyl-CoA -> FAD + palmitoyl-CoA in the peroxisome. palmitoyl-CoA:electron-transfer flavoprotein 2,3-oxidoreductase (EC 1.3.3.6, 1.3.8.7, 1.3.8.8, 1.3.8.9), encoded by cluster_9603. Added from OtherAsp via addRxnsAndMets()